Path2Models BMID000000141943: Pentose phosphate pathway
Organism: Nitrobacter winogradskyi (strain Nb-255 / ATCC 25391)
17 reactions and 27 genes.
The model assigns no subsystems; reactions are grouped by the KEGG pathway of their KEGG reaction, so a group may be only a fragment of its pathway. Arrows are two-way because the pipeline did not curate directions.

1. D-fructose-1,6-bisphosphate D-glyceraldehyde-3-phosphate-lyase (glycerone-phosphate-forming), EC 4.1.2.13
   D-fructofuranose 1,6-bisphosphate(4-) ⇌ D-glyceraldehyde 3-phosphate + glycerone phosphate  (intracellular)
   Genes: Nwi_2692 or Nwi_2737 or MetaCyc_GJEG_2741_MONOMER or MetaCyc_GJEG_2787_MONOMER

2. Sedoheptulose-7-phosphate:D-glyceraldehyde-3-phosphate glycolaldehyde transferase, EC 2.2.1.1
   sedoheptulose 7-phosphate(2-) + D-glyceraldehyde 3-phosphate ⇌ D-xylulose 5-phosphate(2-) + D-ribose 5-phosphate  (intracellular)
   Genes: Nwi_2734 or MetaCyc_GJEG_2784_MONOMER

3. ATP:D-ribose-5-phosphate diphosphotransferase, EC 2.7.6.1
   H(+) + AMP + 5-phosphoribosyl diphosphate ⇌ ATP + D-ribose 5-phosphate  (intracellular)
   Genes: Nwi_2501 or MetaCyc_GJEG_2550_MONOMER

4. D-ribose-5-phosphate aldose-ketose-isomerase, EC 5.3.1.20, 5.3.1.6
   D-ribulose 5-phosphate(2-) ⇌ D-ribose 5-phosphate  (intracellular)
   Genes: Nwi_1221 or MetaCyc_GJEG_1243_MONOMER

5. D-Ribose 1,5-phosphomutase, EC 5.4.2.2, 5.4.2.7
   alpha-D-ribose 1-phosphate(2-) ⇌ D-ribose 5-phosphate  (intracellular)
   Genes: Nwi_0361

6. D-Ribulose-5-phosphate 3-epimerase, EC 5.1.3.1
   D-xylulose 5-phosphate(2-) ⇌ D-ribulose 5-phosphate(2-)  (intracellular)
   Genes: Nwi_2218 or MetaCyc_GJEG_2261_MONOMER

7. 6-phospho-D-gluconate:NADP+ 2-oxidoreductase (decarboxylating), EC 1.1.1.-, 1.1.1.44
   CO(2) + D-ribulose 5-phosphate(2-) + NADPH ⇌ 6-phosphonatooxy-D-gluconate + NADP(+)  (intracellular)
   Genes: Nwi_2642 or MetaCyc_GJEG_2691_MONOMER

8. 6-Phospho-D-glucono-1,5-lactone lactonohydrolase, EC 3.1.1.31
   H2O + 6-O-phosphono-D-glucono-1,5-lactone ⇌ H(+) + 6-phosphonatooxy-D-gluconate  (intracellular)
   Genes: Nwi_2644 or MetaCyc_GJEG_2693_MONOMER

9. ATP:D-Gluconate 6-phosphotransferase, EC 2.7.1.12
   H(+) + 6-phosphonatooxy-D-gluconate + ADP ⇌ ATP + D-gluconate  (intracellular)
   Genes: Nwi_2645 or MetaCyc_GJEG_2694_MONOMER

10. D-glucose-6-phosphate:NADP+ 1-oxidoreductase, EC 1.1.1.49
   H(+) + 6-O-phosphono-D-glucono-1,5-lactone + NADPH ⇌ NADP(+) + beta-D-glucose 6-phosphate(2-)  (intracellular)
   Genes: Nwi_2643 or MetaCyc_GJEG_2692_MONOMER

11. alpha-D-Glucose 6-phosphate ketol-isomerase, EC 5.1.3.15, 5.3.1.9
   alpha-D-glucose 6-phosphate(2-) ⇌ beta-D-glucose 6-phosphate(2-)  (intracellular)
   Genes: Nwi_2641

12. D-Fructose 6-phosphate:D-glyceraldehyde-3-phosphate glycolaldehyde transferase, EC 2.2.1.1
   D-xylulose 5-phosphate(2-) + D-erythrose 4-phosphate(2-) ⇌ D-glyceraldehyde 3-phosphate + beta-D-fructofuranose 6-phosphate(2-)  (intracellular)
   Genes: Nwi_2734 or MetaCyc_GJEG_2784_MONOMER

13. sedoheptulose-7-phosphate:D-glyceraldehyde-3-phosphate glyceronetransferase, EC 2.2.1.2
   D-erythrose 4-phosphate(2-) + beta-D-fructofuranose 6-phosphate(2-) ⇌ sedoheptulose 7-phosphate(2-) + D-glyceraldehyde 3-phosphate  (intracellular)
   Genes: Nwi_2641 or MetaCyc_GJEG_2690_MONOMER

14. D-Fructose-1,6-bisphosphate 1-phosphohydrolase, EC 3.1.3.11
   H2O + D-fructofuranose 1,6-bisphosphate(4-) ⇌ beta-D-fructofuranose 6-phosphate(2-) + phosphate  (intracellular)
   Genes: Nwi_1646 or Nwi_2694 or MetaCyc_GJEG_1677_MONOMER or MetaCyc_GJEG_2743_MONOMER

15. alpha-D-Glucose 6-phosphate ketol-isomerase, EC 5.3.1.9
   beta-D-fructofuranose 6-phosphate(2-) ⇌ alpha-D-glucose 6-phosphate(2-)  (intracellular)
   Genes: Nwi_2641

16. ATP:D-fructose-6-phosphate 1-phosphotransferase, EC 2.7.1.11
   H(+) + D-fructofuranose 1,6-bisphosphate(4-) + ADP ⇌ ATP + beta-D-fructofuranose 6-phosphate(2-)  (intracellular)
   Genes: Nwi_1646 or Nwi_2694

17. ADP:D-fructose-6-phosphate 1-phosphotransferase, EC 2.7.1.146
   H(+) + AMP + D-fructofuranose 1,6-bisphosphate(4-) ⇌ ADP + beta-D-fructofuranose 6-phosphate(2-)  (intracellular)
   Genes: Nwi_1646 or Nwi_2694

Genes: Nwi_2692, Nwi_2737, MetaCyc_GJEG_2741_MONOMER, MetaCyc_GJEG_2787_MONOMER, Nwi_1646, Nwi_2694, MetaCyc_GJEG_1677_MONOMER, MetaCyc_GJEG_2743_MONOMER, Nwi_2641, Nwi_2501, MetaCyc_GJEG_2550_MONOMER, Nwi_2734, MetaCyc_GJEG_2784_MONOMER, Nwi_1221, MetaCyc_GJEG_1243_MONOMER, Nwi_2218, MetaCyc_GJEG_2261_MONOMER, Nwi_2642, MetaCyc_GJEG_2691_MONOMER, Nwi_2644, MetaCyc_GJEG_2693_MONOMER, Nwi_2643, MetaCyc_GJEG_2692_MONOMER, Nwi_2645, MetaCyc_GJEG_2694_MONOMER, MetaCyc_GJEG_2690_MONOMER, Nwi_0361